568814.3 (emmamglass/PATHGENN), a genome-scale metabolic model of Streptococcus suis BM407: subsystems with one or two reactions
The model file names no subsystems; reactions are grouped by the subsystem or pathway that their identifiers have in BiGG, VMH, KEGG or MetaCyc, so a group may be only a fragment of its pathway.
Gene identifiers with a prefix, such as mag:amb1082, appear to be sequence matches in KEGG and can belong to other species.

N-Glycan biosynthesis
- H+ + GDP-mannose + Dolichyl phosphate <=> Dolichyl phosphate D-mannose + GDP in the cytosol. GDPmannose:dolichyl-phosphate O-beta-D-mannosyltransferase (EC 2.4.1.83), encoded by mag:amb1082 or fnu:FN1094 or kbs:EPA93_22615.

enterobacterial common antigen biosynthesis
- UDP-N-acetylglucosamine + Undecaprenylphosphate <=> Undecaprenyl diphospho N-acetyl-glucosamine + UMP in the cytosol. Udp-N-Acetyl-D-Glucosamine:Undecaprenyl-Phosphate N-Acetyl-D-Glucosamine Phosphotransferase (EC 2.7.8.33), encoded by ssb:SSUBM407_1744.

Histidine metabolism
- imidazole acetol-phosphate + L-Glutamate <=> L-histidinol-phosphate + 2-Oxoglutarate in the cytosol. 5-Amino-2-oxopentanoate:2-oxoglutarate aminotransferase (EC 2.6.1.9), encoded by ssf:SSUA7_0761 or cku:UL82_00420.

Lipoic acid metabolism
- (R)-Lipoic acid + ATP => PPi + Lipoyl-AMP in the cytosol. ATP:lipoate adenylyltransferase (EC 2.7.7.63), encoded by ssb:SSUBM407_1705 or plh:VT85_09320.
- Lipoyl-AMP + Apoprotein <=> Protein N6-(lipoyl)lysine + AMP + 2 H+ in the cytosol. rxn07585 (EC 2.7.7.63), encoded by ssb:SSUBM407_1705 or plh:VT85_09320.

cyanate degradation
- H2CO3 + H+ <=> H2O + CO2 in the cytosol. Carbonic acid hydro-lyase (EC 4.2.1.1), encoded by ssb:SSUBM407_1890.

Ascorbate and aldarate metabolism
- L-Ascorbate + Protein N-pros-phosphohistidine <=> L-Ascorbate 6-phosphate + Protein histidine in the cytosol. rxn07486 (EC 2.7.1.69), encoded by ssb:SSUBM407_1917 or bcir:C2I06_15950 or ssb:SSUBM407_1918 or sez:Sez_0126 or ssb:SSUBM407_0174 or ssb:SSUBM407_1916 or ssb:SSUBM407_0173.
- H2O + L-Ascorbate 6-phosphate <=> 3-keto-L-gulonate-6-phosphate in the cytosol. L-ascorbate 6-phosphate lactonase (EC 3.1.1.-), encoded by ssb:SSUBM407_1910.

Biosynthesis of unsaturated fatty acids
- 3-Oxostearoyl-CoA + NADPH + H+ <=> 3-Hydroxystearoyl-CoA + NADP in the cytosol. rxn07573 (EC 1.1.1.-), encoded by ssb:SSUBM407_1477 or ssb:SSUBM407_1676.

Glycosphingolipid biosynthesis - ganglio series
- GM2 + H2O <=> N-Acetyl-beta-D-galactosamine + GM3 in the cytosol. N-Acetyl-D-galactosaminyl-(N-acetylneuraminyl)-D-galactosyl-D- glucosylceramide N-acetylhexosaminohydrolase (EC 3.2.1.52), encoded by sgw:D7D53_08765 or stv:V470_00295 or vig:BKP57_05100 or ssb:SSUBM407_1236 or ssus:NJAUSS_1765.

Aminoacyl-tRNA biosynthesis
- L-Glutamine + Glu-tRNA(Gln) + H2O + ATP <=> Gln-tRNA(Gln) + ADP + Phosphate + L-Glutamate + H+ in the cytosol. Glu-Trna(Gln):L-Glutamine Amido-Ligase(Adp-Forming) (EC 6.3.5.7), encoded by ssb:SSUBM407_0313 or ssb:SSUBM407_0315 or ssb:SSUBM407_0314 or ert:EUR_22340.
- Asn-tRNA(Asn) + ADP + Phosphate + L-Glutamate + 2 H+ <=> Asp-tRNA(Asn) + H2O + ATP + L-Glutamine in the cytosol. Asp-tRNA(Asn):L-glutamine amido-ligase (ADP-forming) (EC 6.3.5.6), encoded by ssb:SSUBM407_0313 or ssb:SSUBM407_0315 or ssb:SSUBM407_0314 or ert:EUR_22340.

molybdenum cofactor biosynthesis
- Molybdate + 5'-O-{[({[(5aR,8R,9aR)-2-amino-4-oxo-6-sulfanyl-7-sulfido-3,5,5a,8,9a,10-hexahydro-4H-pyrano[3,2-g]pteridin-8-yl]methoxy}phosphinato)oxy]phosphinato}adenosine + H+ <=> Mo-molybdopterin + H2O + AMP in the cytosol. Adenylyl-Molybdopterin:Molybdate Molybdate Transferase (Amp-Forming) (EC 2.10.1.1), encoded by iva:Isova_2221 or aai:AARI_04680.

Naphthalene degradation
- (2-Naphthyl)methanol + NAD <=> 2-Naphthaldehyde + NADH + H+ in the cytosol. Alcohol:Nad+ Oxidoreductase (EC 1.1.1.1), encoded by ssb:SSUBM407_0572 or ssb:SSUBM407_0251 or lpl:lp_0082 or ssb:SSUBM407_0252.
- 1-Naphthalenemethanol + NAD <=> 1-Naphthaldehyde + NADH + H+ in the cytosol. 1-Hydroxymethylnaphthalene:Nad+ Oxidoreductase (EC 1.1.1.1), encoded by ssb:SSUBM407_0572 or ssb:SSUBM407_0251 or lpl:lp_0082 or ssb:SSUBM407_0252.

Tyrosine metabolism
- 3,4-Dihydroxymandelaldehyde + NADH + H+ <=> 3,4-Dihydroxyphenylethyleneglycol + NAD in the cytosol. 3,4-Dihydroxyphenylglycolaldehyde Reductase (EC 1.1.1.1), encoded by ssb:SSUBM407_0572 or ssb:SSUBM407_0251 or lpl:lp_0082 or ssb:SSUBM407_0252.
- L-Tyrosine => 4-Coumarate + NH3 in the cytosol. L-Tyrosine Ammonia-Lyase (Trans-P-Hydroxycinnamate-Forming) (EC 4.3.1.23, 4.3.1.25), no gene assigned.

Butirosin and neomycin biosynthesis
- FMNH2 + NAD <=> NADH + FMN + H+ in the cytosol. FMNH2:NAD+ oxidoreductase (EC 1.5.1.-, 1.5.1.29, 1.5.1.39), encoded by lje:BUE77_07795 or esg:EsVE80_23160.
- NADPH + FMN + H+ <=> NADP + FMNH2 in the cytosol. FMN reductase (EC 1.5.1.-, 1.5.1.29, 1.5.1.38), encoded by plen:EIM92_01450 or esg:EsVE80_23160.

Biosynthesis of ansamycins
- Aminofructose 6-phosphate + ribose-5-phosphate <=> Iminoerythrose 4-phosphate + Sedoheptulose7-phosphate in the cytosol. 1-deoxy-1-imino-D-erythrose 4-phosphate synthase (EC 2.2.1.1), encoded by ssb:SSUBM407_0175 or ssb:SSUBM407_0176 or apv:Apar_0129 or ssb:SSUBM407_1909.

Carbon fixation in photosynthetic organisms
- D-fructose-6-phosphate + Glyceraldehyde3-phosphate <=> D-Erythrose4-phosphate + D-Xylulose5-phosphate in the cytosol. Transketolase, Putative (EC 2.2.1.1), encoded by ssb:SSUBM407_0175 or ssb:SSUBM407_0176 or apv:Apar_0129 or ssb:SSUBM407_1909.
- Glycerone-phosphate + D-Erythrose4-phosphate <=> Sedoheptulose 1,7-bisphosphate in the cytosol. Sedoheptulose 1,7-Bisphosphate D-Glyceraldehyde-3-Phosphate-Lyase (EC 4.1.2.-, 4.1.2.13), encoded by ssb:SSUBM407_0302.

pyruvate fermentation to acetate and lactate I
- Pyruvate + NAD + CoA <=> NADH + CO2 + Acetyl-CoA in the cytosol. Pyruvate Dehydrogenase (EC 1.2.1.-, 1.2.1.M10, 1.2.4.1), encoded by ssb:SSUBM407_1708 or ssb:SSUBM407_1709 or ssb:SSUBM407_1710 or ssb:SSUBM407_1707.

Cyanoamino acid metabolism
- H2O + (R)-Prunasin <=> Mandelonitrile + ALPHA-D-GLUCOSE in the cytosol. (R)-Prunasin beta-D-glucohydrolase (EC 3.2.1.118), encoded by ssb:SSUBM407_1994 or blg:BIL_19840 or noa:BKM31_32915 or ssb:SSUBM407_1992.
- (R)-Prunasin + ALPHA-D-GLUCOSE <=> (R)-Amygdalin + H2O in the cytosol. amygdalin beta-glucosidase (EC 3.2.1.117), encoded by ssb:SSUBM407_1994 or blg:BIL_19840 or noa:BKM31_32915 or ssb:SSUBM407_1992.

Phenylpropanoid biosynthesis
- beta-D-Glucosyl-2-coumarinate + H2O <=> 2-Coumarinate + beta-D-Glucose in the cytosol. Beta-D-Glucosyl-2-Coumarinate Glucohydrolase (EC 3.2.1.21), encoded by ssb:SSUBM407_1994 or blg:BIL_19840 or noa:BKM31_32915 or ssb:SSUBM407_1992.
- 5-Hydroxyferuloyl-CoA + S-Adenosyl-L-methionine <=> Sinapoyl-CoA + S-Adenosyl-homocysteine + H+ in the cytosol. S-Adenosyl-L-Methionine:Caffeoyl-Coa 3-O-Methyltransferase (EC 2.1.1.104), encoded by rup:DTQ70_15125.

Synthesis and degradation of ketone bodies
- Acetoacetyl-CoA + H2O + Acetyl-CoA => HMG-CoA + CoA + H+ in the cytosol. Hydroxymethylglutaryl Coa Synthase, Mitochondrial (EC 2.3.3.10, 4.1.3.5), encoded by ssb:SSUBM407_1529.

Sphingolipid metabolism
- Digalactosylceramide + H2O <=> beta D-Galactose + Cerebroside in the cytosol. Digalactosylceramide galactohydrolase (EC 3.2.1.22), encoded by ssb:SSUBM407_0162 or ssb:SSUBM407_1450.
- LacCer + H2O <=> Glucocerebroside + alpha-D-Galactose in the cytosol. R06099 (EC 3.2.1.23), encoded by pbk:Back11_57910.

Arachidonic acid metabolism
- 15(S)-HPETE + 2 GSH => Oxidized glutathione + 15(S)-HETE + H2O in the cytosol. Glutathione: 15-HPETE oxidoreductase (EC 1.11.1.9), encoded by ssb:SSUBM407_1221.
- 5(S)-HPETE + 2 GSH => 5-HETE + H2O + Oxidized glutathione in the cytosol. Glutathione: 5-HPETE oxidoreductase (EC 1.11.1.9), encoded by ssb:SSUBM407_1221.

Butanoate metabolism
- (2S)-2-hydroxy-2-methyl-3-oxobutanoate + H+ => (-)-acetoin + CO2 in the cytosol. (S)-2-Hydroxy-2-Methyl-3-Oxobutanoate Carboxy-Lyase (EC 4.1.1.5), encoded by ssb:SSUBM407_1389.
- Butanal + NAD + CoA <=> Butyryl-CoA + NADH + H+ in the cytosol. butanal dehydrogenase (EC 1.2.1.10, 1.2.1.57, 1.2.1.87), encoded by ssb:SSUBM407_0252.

Phosphonate and phosphinate metabolism
- Demethylphosphinothricin + Acetyl-CoA <=> N-Adpt + CoA + H+ in the cytosol. acetyl-CoA:demethylphosphinothricin N-acetyltransferase (EC 2.3.1.-, 2.3.1.183), encoded by sxi:SXIM_43020.

superpathway of seleno-compound metabolism
- O-Acetyl-L-serine + Selenide <=> Selenocysteine + Acetate in the cytosol. O3-Acetyl-L-serine acetate-lyase (adding hydrogen sulfide) (EC 2.5.1.47), encoded by ssb:SSUBM407_0379.

beta-Alanine metabolism
- 3-Hydroxypropanoyl-CoA <=> Acrylyl-CoA + H2O in the cytosol. 3-Hydroxypropionyl-CoA hydro-lyase (EC 4.2.1.116, 4.2.1.17), encoded by dex:HWD60_13890.

unsaturated, even numbered fatty acid beta-oxidation
- 3-Hydroxybutanoyl-CoA <=> H2O + Crotonyl-CoA in the cytosol. Atech2 (EC 4.2.1.119, 4.2.1.17, 4.2.1.55), encoded by dex:HWD60_13890.

Xylene degradation
- 2-Hydroxy-5-methyl-cis,cis-muconate <=> 2-Oxo-5-methyl-cis-muconate in the cytosol. 2-Hydroxy-5-Methyl-Cis,Cis-Muconate 2-Oxo-5-Methyl-Cis-Muconate Isomerase (EC 5.3.2.-), encoded by ssb:SSUBM407_1049.

glycerol degradation V
- Glycerone + Phosphoenolpyruvate => Pyruvate + Glycerone-phosphate in the cytosol. Phosphoenolpyruvate:glycerone phosphotransferase (EC 2.7.1.121), encoded by ead:OV14_a1235 or ssb:SSUBM407_1820 or cub:BJK06_17685 or ssb:SSUBM407_1821 or ssb:SSUBM407_1819.

Taurine and hypotaurine metabolism
- ATP + Acetate <=> Acetylphosphate + ADP in the cytosol. Acetate Kinase (Ec:2.7.2.1) (EC 2.7.2.15), encoded by achr:C2U31_11105 or ssb:SSUBM407_0131.
- Phosphate + Acetyl-CoA <=> CoA + Acetylphosphate in the cytosol. Acetyl-Coa:Phosphate Acetyltransferase (EC 2.3.1.8), encoded by ssb:SSUBM407_0868.

Lipopolysaccharide biosynthesis
- KDO + CTP => CMP-KDO + PPi + H+ in the cytosol. CTP:3-deoxy-D-manno-octulosonate cytidylyltransferase (EC 2.7.7.38), encoded by lyj:FKV23_08795.
- UDP-2,3-bis(3-hydroxytetradecanoyl)glucosamine + Lipid X <=> Lipid A disaccharide + UDP in the cytosol. Udp-2,3-Bis(3-Hydroxytetradecanoyl)Glucosamine:2,3-Bis-(3-Hydroxytetradecanoyl)-Alpha-D-Glucosaminyl-1-Phosphate 2,3-Bis(3-Hydroxytetradecanoyl)-Glucosaminyltransferase (EC 2.4.1.182), encoded by bacc:BRDCF_p905.

Styrene degradation
- Acrylamide + H2O => Acrylate + NH3 in the cytosol. Acrylamidase (EC 3.5.1.4), encoded by lagg:B0E33_10030 or vei:Veis_0353 or ssb:SSUBM407_0274.

trehalose degradation I (low osmolarity)
- H2O + Trehalose 6-phosphate <=> beta-D-Glucose + beta-D-Glucose 6-phosphate in the cytosol. R06113 (EC 3.2.1.122, 3.2.1.93), encoded by ssb:SSUBM407_0207.

Fluorobenzoate degradation
- 5-Fluoromuconolactone + H2O <=> F- + 2 H+ + Maleylacetate in the cytosol. 5-fluoromuconolactone lactonohydrolase (EC 3.1.1.45), encoded by llu:AKJ09_01258.
- 4-Fluoromuconolactone + H2O <=> 2 H+ + F- + Maleylacetate in the cytosol. 4-fluoromuconolactone lactonohydrolase (EC 3.1.1.45), encoded by llu:AKJ09_01258.

Flavone and flavonol biosynthesis
- Luteolin 7-O-[beta-D-glucuronosyl-(1->2)-beta-D-glucuronide]-4'-O-beta-D- glucuronide + H2O <=> Luteolin 7-O-beta-D-diglucuronide + beta-D-Glucuronic acid in the cytosol. beta-D-glucuronoside glucuronosohydrolase (EC 3.2.1.31), encoded by ssb:SSUBM407_0780.

beta-alanine biosynthesis II
- ATP + CoA + Propionate => PPi + AMP + H+ + Propionyl-CoA in the cytosol. Propionate--Coa Ligase (EC 6.2.1.1, 6.2.1.17), encoded by llm:llmg_0627.

superpathway of cytosolic glycolysis (plants), pyruvate dehydrogenase and TCA cycle
- NAD + CoA + 2-Oxoglutarate <=> NADH + CO2 + Succinyl-CoA in the cytosol. 2-Oxoglutarate dehydrogenase complex (EC 1.2.1.M9, 1.2.4.2, 1.8.1.4), encoded by ssb:SSUBM407_1707.

lactose degradation II
- 3-Ketolactose + H2O <=> 3-Keto-beta-D-galactose + beta-D-Glucose in the cytosol. 3-Ketolactose Hydrolase (EC 3.2.1.23), encoded by pbk:Back11_57910.

Carbon fixation pathways in prokaryotes
- NAD + Succinate <=> NADH + H+ + Fumarate in the cytosol. Nadh-Dependent Fumarate Reductase (EC 1.3.1.6), encoded by hth:HTH_1512.

L-lysine biosynthesis I
- Pyruvate + L-Aspartate4-semialdehyde => Dihydrodipicolinate + 2 H2O + H+ in the cytosol. L-Aspartate-4-Semialdehyde Hydro-Lyase (Adding Pyruvate And Cyclizing) (EC 4.2.1.52), no gene assigned.

rubber biosynthesis
- Isopentenyldiphosphate + Farnesyldiphosphate => trans,trans,cis-Geranylgeranyl diphosphate + PPi + H+ in the cytosol. Farnesyl Diphosphate:Isopentenyl Diphosphate Farnesyl Cistransferase (EC 2.5.1.-), no gene assigned.

poly(ribitol phosphate) wall teichoic acid biosynthesis I (B. subtilis)
- Undecaprenyl diphospho N-acetyl-glucosamine + UDP-N-acetyl-D-mannosamine => N-Acetyl-beta-D-mannosaminyl-1,4-N-acetyl-D- glucosaminyldiphosphoundecaprenol + UDP in the cytosol. Udp-N-Acetyl-D-Mannosamine:N-Acetyl-Beta-D-Glucosaminyldiphosphoundecaprenol Beta-1,4-N-Acetylmannosaminyltransferase (EC 2.4.1.187), no gene assigned.

vanillin biosynthesis I
- 4-Coumarate + H2O => Acetate + p-Hydroxybenzaldehyde in the cytosol. RXN-8871 (EC 3.5.1.-), no gene assigned.

iron reduction and absorption
- 2 Fe2+ [extracellular] => 2 Fe2+ [cytosol]. RXN-9458.ce, no gene assigned.

C4 photosynthetic carbon assimilation cycle, NAD-ME type
- L-Aspartate [extracellular] => L-Aspartate [cytosol]. L-aspartate transport via diffusion (extracellular to periplasm), no gene assigned.
- L-Alanine [extracellular] => L-Alanine [cytosol]. L-alanine transport via diffusion (extracellular to periplasm), no gene assigned.